P2_A1 (Mvgnu/glyclact): Nucleotide Salvage Pathway
Organism: an organism or community that the file does not name
146 reactions and 119 genes.
The model file names no subsystems; reactions are grouped by the subsystem or pathway that their identifiers have in BiGG, VMH, KEGG or MetaCyc, so a group may be only a fragment of its pathway.

reaction | equation | compartment | EC | gene rule | PMID
2',3'-cyclic-nucleotide phosphodiesterase (UMP) (periplasm) | 2',3'-Cyclic UMP + H2O → 3 UMP + H+ | periplasm | 3.1.4.16 | JBDKMCIM_02751 | -
3'-nucleotidase (UMP) (periplasm) | 3 UMP + H2O → Phosphate + Uridine | periplasm | 3.1.3.6 | JBDKMCIM_00617 or JBDKMCIM_02751 | -
2',3'-cyclic-nucleotide phosphodiesterase (CMP) (periplasm) | 2',3'-Cyclic CMP + H2O → 3 CMP + H+ | periplasm | 3.1.4.16 | JBDKMCIM_02751 | -
3'-nucleotidase (CMP) (periplasm) | 3 CMP + H2O → Cytidine + Phosphate | periplasm | 3.1.3.6 | JBDKMCIM_00617 or JBDKMCIM_00996 or JBDKMCIM_02751 | -
2',3'-cyclic-nucleotide phosphodiesterase (AMP) (periplasm) | 2',3'-Cyclic AMP + H2O → 3 AMP + H+ | periplasm | 3.1.4.16 | JBDKMCIM_02751 | -
3'-nucleotidase (AMP) (periplasm) | 3 AMP + H2O → Adenosine + Phosphate | periplasm | 3.1.3.6 | JBDKMCIM_00617 or JBDKMCIM_00996 or JBDKMCIM_02751 | -
2',3'-cyclic-nucleotide phosphodiesterase (GMP) (periplasm) | 2',3'-Cyclic GMP + H2O → Guanosine 3 phosphate + H+ | periplasm | 3.1.4.16 | JBDKMCIM_02751 | -
3'-nucleotidase (GMP) (periplasm) | Guanosine 3 phosphate + H2O → Guanosine + Phosphate | periplasm | 3.1.3.6 | JBDKMCIM_00617 or JBDKMCIM_02751 | -
Adenylate kinase | AMP + ATP ⇌ 2 ADP | cytosol | 2.7.4.3 | JBDKMCIM_00510 | -
Adentylate kinase (GTP) | AMP + GTP ⇌ ADP + GDP | cytosol | 2.7.4.10, 2.7.4.4 | JBDKMCIM_00510 | -
Adenylate cyclase | ATP → CAMP + Diphosphate | cytosol | 4.6.1.1 | JBDKMCIM_01382 or JBDKMCIM_02171 or JBDKMCIM_02723 or JBDKMCIM_04356 | -
3',5'-cyclic-nucleotide phosphodiesterase | CAMP + H2O → AMP + H+ | cytosol | 3.1.4.17, 3.1.4.53 | JBDKMCIM_01402 or JBDKMCIM_02158 or JBDKMCIM_03215 | -
ADPribose diphosphatase | ADPribose + H2O → AMP + 2 H+ + Alpha-D-Ribose 5-phosphate | cytosol | 3.6.1.13 | JBDKMCIM_01224 or JBDKMCIM_02160 | -
AMP nucleosidase | AMP + H2O → Adenine + Alpha-D-Ribose 5-phosphate | cytosol | 3.2.2.4 | JBDKMCIM_00090 | -
Adenine deaminase | Adenine + H2O + H+ → Hypoxanthine + Ammonium | cytosol | 3.5.4.2 | JBDKMCIM_00285 | -
Hypoxanthine phosphoribosyltransferase (Hypoxanthine) | Hypoxanthine + 5-Phospho-alpha-D-ribose 1-diphosphate → IMP + Diphosphate | cytosol | 2.4.2.8 | JBDKMCIM_00666 or JBDKMCIM_02637 | -
5'-nucleotidase (IMP) | H2O + IMP → Inosine + Phosphate | cytosol | 3.1.3.5, 3.1.3.99 | JBDKMCIM_00996 or JBDKMCIM_01226 | -
Insosine kinase | ATP + Inosine → ADP + H+ + IMP | cytosol | 2.7.1.73 | JBDKMCIM_00508 | -
Purine-nucleoside phosphorylase (Inosine) | Inosine + Phosphate ⇌ Hypoxanthine + Alpha-D-Ribose 1-phosphate | cytosol | 2.4.2.1, 2.4.2.15 | JBDKMCIM_01954 or JBDKMCIM_04420 | -
Purine-nucleoside phosphorylase (Deoxyinosine) | Deoxyinosine + Phosphate ⇌ 2-Deoxy-D-ribose 1-phosphate + Hypoxanthine | cytosol | 2.4.2.1, 2.4.2.4 | JBDKMCIM_01954 or JBDKMCIM_04420 | -
Deoxyuridine phosphorylase | Deoxyuridine + Phosphate ⇌ 2-Deoxy-D-ribose 1-phosphate + Uracil | cytosol | 2.4.2.1, 2.4.2.2, 2.4.2.3, 2.4.2.4 | JBDKMCIM_04420 or JBDKMCIM_04422 | -
Purine-nucleoside phosphorylase (Deoxyadenosine) | Deoxyadenosine + Phosphate ⇌ 2-Deoxy-D-ribose 1-phosphate + Adenine | cytosol | 2.4.2.1 | JBDKMCIM_04420 | -
Purine-nucleoside phosphorylase (Deoxyguanosine) | Deoxyguanosine + Phosphate ⇌ 2-Deoxy-D-ribose 1-phosphate + Guanine | cytosol | 2.4.2.1, 2.4.2.4 | JBDKMCIM_01954 or JBDKMCIM_04420 | -
Thymidine phosphorylase | Phosphate + Thymidine ⇌ 2-Deoxy-D-ribose 1-phosphate + Thymine | cytosol | 2.4.2.2, 2.4.2.4 | JBDKMCIM_04422 | -
Guanine deaminase | Guanine + H2O + H+ → Ammonium + Xanthine | cytosol | 3.5.4.3 | JBDKMCIM_03003 or JBDKMCIM_03668 | -
Purine-nucleoside phosphorylase (Xanthosine) | Phosphate + Xanthosine ⇌ Alpha-D-Ribose 1-phosphate + Xanthine | cytosol | 2.4.2.-, 2.4.2.1 | JBDKMCIM_01954 | -
Purine-nucleoside phosphorylase (Adenosine) | Adenosine + Phosphate ⇌ Adenine + Alpha-D-Ribose 1-phosphate | cytosol | 2.4.2.1 | JBDKMCIM_04420 | -
Adenine phosphoribosyltransferase | Adenine + 5-Phospho-alpha-D-ribose 1-diphosphate → AMP + Diphosphate | cytosol | 2.4.2.7, 2.4.2.8 | JBDKMCIM_00516 | -
Purine-nucleoside phosphorylase (Guanosine) | Guanosine + Phosphate ⇌ Guanine + Alpha-D-Ribose 1-phosphate | cytosol | 2.4.2.1, 2.4.2.15 | JBDKMCIM_01954 or JBDKMCIM_04420 | -
Guanine phosphoribosyltransferase | Guanine + 5-Phospho-alpha-D-ribose 1-diphosphate → GMP + Diphosphate | cytosol | 2.4.2.22, 2.4.2.7, 2.4.2.8 | JBDKMCIM_00666 or JBDKMCIM_02637 | -
Guanylate kinase (GMP:ATP) | ATP + GMP ⇌ ADP + GDP | cytosol | 2.7.4.8 | JBDKMCIM_00813 | -
5'-nucleotidase (GMP) | GMP + H2O → Guanosine + Phosphate | cytosol | 3.1.3.5 | JBDKMCIM_00996 or JBDKMCIM_01226 or JBDKMCIM_01517 | -
Guanosine kinase | ATP + Guanosine → ADP + GMP + H+ | cytosol | 2.7.1.73 | JBDKMCIM_00508 | -
Pyrimidine-nucleoside phosphorylase (uracil) | Phosphate + Uridine ⇌ Alpha-D-Ribose 1-phosphate + Uracil | cytosol | 2.4.2.2, 2.4.2.3 | JBDKMCIM_04376 | -
Pyrimidine oxygenase | H+ + NADH + O2 + Uracil → NAD+ + Ureidoacrylate peracid | cytosol | - | JBDKMCIM_03040 or (JBDKMCIM_03040 and JBDKMCIM_03045) | -
Peroxyureidoacrylate hydrolase | H2O + Ureidoacrylate peracid → Carbamate + H+ + Peroxyaminoacrylate | cytosol | 3.5.1.110 | JBDKMCIM_03044 | -
Carbamate deaminase | Carbamate + 2 H+ → CO2 + Ammonium | cytosol | 3.5.1.110, 4.2.1.104 | none (spontaneous) | -
Peroxyaminoacrylate reductase | NADH + Peroxyaminoacrylate → 3-Aminoacrylate + H2O + NAD+ | cytosol | - | JBDKMCIM_03043 | -
3-aminoacrylate hydrolase | 3-Aminoacrylate + H2O + H+ → Malonate semialdehyde + Ammonium | cytosol | 3.5.1.- | JBDKMCIM_03042 | -
Uracil phosphoribosyltransferase | 5-Phospho-alpha-D-ribose 1-diphosphate + Uracil → Diphosphate + UMP | cytosol | 2.4.2.9 | JBDKMCIM_02006 | -
5'-nucleotidase (UMP) | H2O + UMP → Phosphate + Uridine | cytosol | 3.1.3.5 | JBDKMCIM_00996 or JBDKMCIM_01517 or JBDKMCIM_03588 | -
Uridine kinase  ATPUridine | ATP + Uridine → ADP + H+ + UMP | cytosol | 2.7.1.213, 2.7.1.48 | JBDKMCIM_00249 | -
UMP kinase | ATP + UMP ⇌ ADP + UDP | cytosol | 2.7.4.14, 2.7.4.22, 2.7.4.4 | JBDKMCIM_02675 or JBDKMCIM_03063 | -
Uridine kinase (GTP:Uridine) | GTP + Uridine → GDP + H+ + UMP | cytosol | 2.7.1.48 | JBDKMCIM_00249 | -
Xanthine dehydrogenase | H2O + NAD+ + Xanthine → H+ + NADH + Urate | cytosol | 1.17.1.4 | JBDKMCIM_02998 | -
Xanthine phosphoribosyltransferase | 5-Phospho-alpha-D-ribose 1-diphosphate + Xanthine → Diphosphate + Xanthosine 5'-phosphate | cytosol | 2.4.2.22, 2.4.2.8 | JBDKMCIM_00666 | -
5'-nucleotidase (XMP) | H2O + Xanthosine 5'-phosphate → Phosphate + Xanthosine | cytosol | 3.1.3.5 | JBDKMCIM_00996 | -
Ap4A synthetase | 2 ATP + H+ → P1,P4-Bis(5'-adenosyl) tetraphosphate + Diphosphate | cytosol | 2.7.7 | JBDKMCIM_01120 | -
Ap4A hydrolase | P1,P4-Bis(5'-adenosyl) tetraphosphate + H2O → 2 ADP + 2 H+ | cytosol | 3.6.1.41 | JBDKMCIM_02906 or JBDKMCIM_04316 | -
ATP amine hydrolysis (spontaneous) | ATP + H2O + H+ → ITP + Ammonium | cytosol | 3.5.4.17, 3.5.4.18 | none (spontaneous) | -
Adentylate kinase (ITP) | AMP + ITP ⇌ ADP + IDP | cytosol | - | JBDKMCIM_00510 | -
Nucleoside-triphosphatase (ITP) | H2O + ITP → H+ + IDP + Phosphate | cytosol | 3.6.1.5 | JBDKMCIM_04402 or JBDKMCIM_04619 | -
Nucleoside triphosphate pyrophosphorylase (itp) | H2O + ITP → H+ + IMP + Diphosphate | cytosol | 3.6.1.-, 3.6.1.8, 3.6.1.9 | JBDKMCIM_04518 | -
Cytosine deaminase | Cytosine + H2O + H+ → Ammonium + Uracil | cytosol | 3.5.4.1 | JBDKMCIM_01207 or JBDKMCIM_02081 or JBDKMCIM_03752 | -
Cytidylate kinase (CMP) | ATP + CMP ⇌ ADP + CDP | cytosol | 2.7.4.14, 2.7.4.25 | JBDKMCIM_03063 | -
CDP phosphohydrolase | CDP + H2O → CMP + H+ + Phosphate | cytosol | 3.6.1.5, 3.6.1.6 | JBDKMCIM_00782 | -
Nucleoside-diphosphate kinase (ATP:CDP) | ATP + CDP ⇌ ADP + CTP | cytosol | 2.7.4.6 | JBDKMCIM_00510 or JBDKMCIM_02047 | -
Nucleoside-triphosphatase (CTP) | CTP + H2O → CDP + H+ + Phosphate | cytosol | 3.6.1.15, 3.6.1.5 | JBDKMCIM_00809 or JBDKMCIM_04619 | -
Pyruvate kinase(4) | CDP + H+ + Phosphoenolpyruvate → CTP + Pyruvate | cytosol | 2.7.1.40 | JBDKMCIM_02925 | -
Nucleoside triphosphate pyrophosphorylase (ctp) | CTP + H2O → CMP + H+ + Diphosphate | cytosol | 3.6.1.65, 3.6.1.8, 3.6.1.9 | JBDKMCIM_01018 or JBDKMCIM_03328 | -
Ribonucleoside triphosphate reductase  CTP | CTP + Reduced thioredoxin → DCTP + H2O + Oxidized thioredoxin | cytosol | 1.17.4.2 | JBDKMCIM_03768 | -
DCTP deaminase | DCTP + H2O + H+ → DUTP + Ammonium | cytosol | 3.5.4.13 | JBDKMCIM_00248 | -
DUTP diphosphatase | DUTP + H2O → DUMP + H+ + Diphosphate | cytosol | 3.6.1.-, 3.6.1.23, 3.6.1.9 | JBDKMCIM_00806 or JBDKMCIM_03739 | -
5'-nucleotidase (dUMP) | DUMP + H2O → Deoxyuridine + Phosphate | cytosol | 3.1.3.5, 3.1.3.89 | JBDKMCIM_00996 or JBDKMCIM_03588 or JBDKMCIM_03987 | -
Deoxyuridine kinase (ATP:Deoxyuridine) | ATP + Deoxyuridine → ADP + DUMP + H+ | cytosol | 2.7.1.145, 2.7.1.21 | JBDKMCIM_01764 | -
Thymidylate synthase | DUMP + 5,10-Methylenetetrahydrofolate → 7,8-Dihydrofolate + DTMP | cytosol | 2.1.1.45 | JBDKMCIM_01060 | -
DTMP kinase | ATP + DTMP ⇌ ADP + DTDP | cytosol | 2.7.4.12, 2.7.4.13, 2.7.4.9 | JBDKMCIM_02379 | -
Nucleoside-diphosphate kinase (ATP:dTDP) | ATP + DTDP ⇌ ADP + DTTP | cytosol | 2.7.4.6 | JBDKMCIM_00510 or JBDKMCIM_02047 | -
Nucleoside triphosphate pyrophosphorylase (dttp) | DTTP + H2O → DTMP + H+ + Diphosphate | cytosol | 3.6.1.19, 3.6.1.9 | JBDKMCIM_01018 or JBDKMCIM_03739 or JBDKMCIM_04654 | -
5'-nucleotidase (dTMP) | DTMP + H2O → Phosphate + Thymidine | cytosol | 3.1.3.35, 3.1.3.5, 3.1.3.89 | JBDKMCIM_00996 or JBDKMCIM_03588 or JBDKMCIM_03987 | -
Thymidine kinase (ATP:thymidine) | ATP + Thymidine → ADP + DTMP + H+ | cytosol | 2.7.1.145, 2.7.1.21 | JBDKMCIM_01764 | -
RE2954 | DTDP + H+ + Phosphoenolpyruvate → DTTP + Pyruvate | cytosol | - | JBDKMCIM_02925 | -
Uridylate kinase (dUMP) | ATP + DUMP ⇌ ADP + DUDP | cytosol | 2.7.4.13, 2.7.4.4, 2.7.4.9 | JBDKMCIM_02675 | -
Nucleoside-diphosphate kinase (ATP:dUDP) | ATP + DUDP ⇌ ADP + DUTP | cytosol | 2.7.4.6 | JBDKMCIM_00510 or JBDKMCIM_02047 | -
Nucleoside-diphosphate kinase (ATP:dCDP) | ATP + DCDP ⇌ ADP + DCTP | cytosol | 2.7.4.6 | JBDKMCIM_00510 or JBDKMCIM_02047 | -
Nucleoside triphosphate pyrophosphorylase (dctp) | DCTP + H2O → DCMP + H+ + Diphosphate | cytosol | 3.6.1.12, 3.6.1.65, 3.6.1.9 | JBDKMCIM_01018 or JBDKMCIM_03328 or JBDKMCIM_03739 | -
Cytidylate kinase (dCMP) | ATP + DCMP ⇌ ADP + DCDP | cytosol | 2.7.4.13, 2.7.4.14, 2.7.4.25 | JBDKMCIM_03063 | -
5'-nucleotidase (dCMP) | DCMP + H2O → Deoxycytidine + Phosphate | cytosol | 3.1.3.5, 3.1.3.89 | JBDKMCIM_00996 or JBDKMCIM_03987 | -
Deoxycytidine deaminase | Deoxycytidine + H2O + H+ → Deoxyuridine + Ammonium | cytosol | 3.5.4.5 | JBDKMCIM_00316 | -
Ribonucleoside-triphosphate reductase (CTP) (flavodoxin) | CTP + Flavodoxin (reduced) - obsolete → DCTP + Flavodoxin (oxidized) - obsolete + H2O | cytosol | - | JBDKMCIM_02792 or (JBDKMCIM_01125 and JBDKMCIM_02792) or (JBDKMCIM_01526 and JBDKMCIM_02792) or (JBDKMCIM_01125 and JBDKMCIM_02791 and JBDKMCIM_02792 and JBDKMCIM_03553) or (JBDKMCIM_01526 and JBDKMCIM_02791 and JBDKMCIM_02792 and JBDKMCIM_03553) | -
Ribonucleoside-diphosphate reductase (CDP) | CDP + Reduced thioredoxin → DCDP + H2O + Oxidized thioredoxin | cytosol | 1.17.4.1 | JBDKMCIM_00495 or JBDKMCIM_03768 or JBDKMCIM_04480 or (JBDKMCIM_00379 and JBDKMCIM_00380) or (JBDKMCIM_03769 and JBDKMCIM_03770) or (JBDKMCIM_00379 and JBDKMCIM_00380 and JBDKMCIM_02105) or (JBDKMCIM_00379 and JBDKMCIM_00380 and JBDKMCIM_04480) | -
Ribonucleoside-diphosphate reductase (CDP) (glutaredoxin) | CDP + Glutaredoxin (reduced) → DCDP + Glutaredoxin (oxidized) + H2O | cytosol | - | JBDKMCIM_03770 or (JBDKMCIM_00778 and JBDKMCIM_03770) or (JBDKMCIM_03142 and JBDKMCIM_03770) or (JBDKMCIM_03769 and JBDKMCIM_03770) or (JBDKMCIM_03770 and JBDKMCIM_03844) or (JBDKMCIM_00778 and JBDKMCIM_03769 and JBDKMCIM_03770) or (JBDKMCIM_03142 and JBDKMCIM_03769 and JBDKMCIM_03770) or (JBDKMCIM_03769 and JBDKMCIM_03770 and JBDKMCIM_03844) | -
Diguanylate cyclase | 2 GTP → Cyclic diguanosine monophosphate + 2 Diphosphate | cytosol | - | JBDKMCIM_00615 or JBDKMCIM_00639 or JBDKMCIM_01231 or JBDKMCIM_01627 or JBDKMCIM_01664 or JBDKMCIM_01918 or JBDKMCIM_02230 or JBDKMCIM_02231 or JBDKMCIM_02331 or JBDKMCIM_02551 or JBDKMCIM_03596 or JBDKMCIM_03970 or JBDKMCIM_04150 or JBDKMCIM_04206 or JBDKMCIM_04395 or JBDKMCIM_04640 | -
GTP amine hydrolysis (spontaneous) | GTP + H2O + H+ → Ammonium + XTP | cytosol | - | none (spontaneous) | -
Nucleoside triphosphate pyrophosphorylase (xtp) | H2O + XTP → H+ + Diphosphate + Xanthosine 5'-phosphate | cytosol | 3.6.1.-, 3.6.1.66 | JBDKMCIM_04518 | -
Guanylate cyclase | GTP → 3',5'-Cyclic GMP + Diphosphate | cytosol | 4.6.1.1, 4.6.1.2 | JBDKMCIM_02334 or JBDKMCIM_02723 or JBDKMCIM_04444 or JBDKMCIM_04640 or JBDKMCIM_04658 or JBDKMCIM_04672 | -
3',5'-cyclic-nucleotide phosphodiesterase | 3',5'-Cyclic GMP + H2O → GMP + H+ | cytosol | 3.1.4.17, 3.1.4.35 | JBDKMCIM_00250 or JBDKMCIM_00532 or JBDKMCIM_02335 or JBDKMCIM_03215 | -
Linear diguanylate phosphodiesterase | 5-Phosphoguanylyl(3->5)guanosine + H2O → 2 GMP + H+ | cytosol | - | JBDKMCIM_01670 | -
Nucleoside diphosphatase  GDP | GDP + H2O → GMP + H+ + Phosphate | cytosol | 3.6.1.42, 3.6.1.5, 3.6.1.6 | JBDKMCIM_00782 or JBDKMCIM_02343 | -
Nucleoside diphosphatase  UDP | H2O + UDP → H+ + Phosphate + UMP | cytosol | 3.1.3.2, 3.6.1.5, 3.6.1.6, 3.6.1.9 | JBDKMCIM_00782 | -
Nucleoside-diphosphate kinase (ATP:GDP) | ATP + GDP ⇌ ADP + GTP | cytosol | 2.7.4.6 | JBDKMCIM_00510 or JBDKMCIM_02047 | -
Nucleoside-diphosphate kinase (ATP:UDP) | ATP + UDP ⇌ ADP + UTP | cytosol | 2.7.4.6 | JBDKMCIM_00510 or JBDKMCIM_02047 | -
Nucleoside triphosphate pyrophosphorylase (utp) | H2O + UTP → H+ + Diphosphate + UMP | cytosol | 3.6.1.8, 3.6.1.9 | JBDKMCIM_01018 or JBDKMCIM_04654 | -
Ribonucleoside triphosphate reductase  UTP | Reduced thioredoxin + UTP → DUTP + H2O + Oxidized thioredoxin | cytosol | 1.17.4.2 | JBDKMCIM_03768 | -
Ribonucleoside-triphosphate reductase (UTP) (flavodoxin) | Flavodoxin (reduced) - obsolete + UTP → DUTP + Flavodoxin (oxidized) - obsolete + H2O | cytosol | - | JBDKMCIM_02792 or (JBDKMCIM_01125 and JBDKMCIM_02792) or (JBDKMCIM_01526 and JBDKMCIM_02792) or (JBDKMCIM_01125 and JBDKMCIM_02791 and JBDKMCIM_02792 and JBDKMCIM_03553) or (JBDKMCIM_01526 and JBDKMCIM_02791 and JBDKMCIM_02792 and JBDKMCIM_03553) | -
Nicotinate-nucleotide adenylyltransferase | ATP + H+ + Nicotinate D-ribonucleotide ⇌ Deamino-NAD+ + Diphosphate | cytosol | 2.7.7.1, 2.7.7.18 | JBDKMCIM_01492 | -
5'-nucleotidase (XMP) | H2O + Xanthosine 5'-phosphate → Phosphate + Xanthosine | periplasm | 3.1.3.5 | JBDKMCIM_00505 or JBDKMCIM_03208 | -
5'-nucleotidase (IMP) | H2O + IMP → Inosine + Phosphate | periplasm | 3.1.3.5, 3.1.3.99 | JBDKMCIM_00505 or JBDKMCIM_03208 | -
5'-nucleotidase (dIMP) (periplasm) | DIMP C10H12N4O7P + H2O → Deoxyinosine + Phosphate | periplasm | - | JBDKMCIM_00505 or JBDKMCIM_03208 | -
5'-nucleotidase (dUMP) | DUMP + H2O → Deoxyuridine + Phosphate | periplasm | 3.1.3.5, 3.1.3.89 | JBDKMCIM_00505 or JBDKMCIM_03208 | -
5'-nucleotidase (UMP) | H2O + UMP → Phosphate + Uridine | periplasm | 3.1.3.5 | JBDKMCIM_00505 or JBDKMCIM_00617 or JBDKMCIM_03208 | -
5'-nucleotidase (dCMP) | DCMP + H2O → Deoxycytidine + Phosphate | periplasm | 3.1.3.5, 3.1.3.89 | JBDKMCIM_00505 or JBDKMCIM_03208 | -
5'-nucleotidase (CMP) | CMP + H2O → Cytidine + Phosphate | cytosol | 3.1.3.5, 3.1.3.91 | JBDKMCIM_00996 or JBDKMCIM_01517 | -
Cytidine deaminase | Cytidine + H2O + H+ → Ammonium + Uridine | cytosol | 3.5.4.5 | JBDKMCIM_00316 | -
ATP:cytidine 5'-phosphotransferase | ATP + Cytidine → ADP + CMP + H+ | cytosol | 2.7.1.213, 2.7.1.48 | JBDKMCIM_00249 | -
Cytidine kinase (GTP) | Cytidine + GTP → CMP + GDP + H+ | cytosol | 2.7.1.213, 2.7.1.48 | JBDKMCIM_00249 | -
5'-nucleotidase (CMP) | CMP + H2O → Cytidine + Phosphate | periplasm | 3.1.3.5, 3.1.3.91 | JBDKMCIM_00505 or JBDKMCIM_00617 or JBDKMCIM_03208 | -
5'-nucleotidase (dTMP) | DTMP + H2O → Phosphate + Thymidine | periplasm | 3.1.3.35, 3.1.3.5, 3.1.3.89 | JBDKMCIM_00505 or JBDKMCIM_03208 | -
5'-nucleotidase (dAMP) | DAMP + H2O → Deoxyadenosine + Phosphate | periplasm | 3.1.3.5, 3.1.3.89 | JBDKMCIM_00505 or JBDKMCIM_03208 | -
5'-nucleotidase (AMP) | AMP + H2O → Adenosine + Phosphate | cytosol | 3.1.3.5 | JBDKMCIM_00996 or JBDKMCIM_01226 or JBDKMCIM_01517 | -
Adenosine deaminase | Adenosine + H2O + H+ → Inosine + Ammonium | cytosol | 3.5.4.4 | JBDKMCIM_03876 | -
Adenosine kinase | Adenosine + ATP → ADP + AMP + H+ | cytosol | 2.7.1.20, 2.7.1.74 | JBDKMCIM_00510 | -
5'-nucleotidase (AMP) | AMP + H2O → Adenosine + Phosphate | periplasm | 3.1.3.5 | JBDKMCIM_00505 or JBDKMCIM_00617 or JBDKMCIM_03208 | -
5'-nucleotidase (dGMP) | DGMP + H2O → Deoxyguanosine + Phosphate | periplasm | 3.1.3.5, 3.1.3.89 | JBDKMCIM_00505 or JBDKMCIM_03208 | -
5'-nucleotidase (GMP) | GMP + H2O → Guanosine + Phosphate | periplasm | 3.1.3.5 | JBDKMCIM_00505 or JBDKMCIM_00617 or JBDKMCIM_03208 | -
Nucleoside-triphosphatase (GTP) | GTP + H2O → GDP + H+ + Phosphate | cytosol | 3.6.1.15, 3.6.1.5, 3.6.5.1, 3.6.5.2, 3.6.5.3, 3.6.5.4, 3.6.5.5, 3.6.5.6 | JBDKMCIM_00340 or JBDKMCIM_00760 or JBDKMCIM_00977 or JBDKMCIM_01821 or JBDKMCIM_02713 or JBDKMCIM_03631 or JBDKMCIM_04619 or (JBDKMCIM_01821 and JBDKMCIM_03502) | -
Nucleoside-triphosphatase (GTP) (periplasm) | GTP + H2O → GDP + H+ + Phosphate | periplasm | 3.6.1.15, 3.6.1.5, 3.6.5.1, 3.6.5.2, 3.6.5.3, 3.6.5.4, 3.6.5.5, 3.6.5.6 | - | -
Nucleoside triphosphate pyrophosphorylase (gtp) | GTP + H2O → GMP + H+ + Diphosphate | cytosol | 3.6.1.-, 3.6.1.8, 3.6.1.9 | JBDKMCIM_01018 or JBDKMCIM_02609 | -
Nucleoside triphosphate pyrophosphorylase (atp) | ATP + H2O → AMP + H+ + Diphosphate | cytosol | 3.6.1.8, 3.6.1.9 | JBDKMCIM_01018 or JBDKMCIM_03067 | -
Nucleoside triphosphate tripolyhydrolase | GTP + H2O → Guanosine + Inorganic triphosphate | cytosol | - | JBDKMCIM_02664 | -
Pyruvate kinase(2) | H+ + Phosphoenolpyruvate + UDP → Pyruvate + UTP | cytosol | 2.7.1.40 | JBDKMCIM_02925 | -
Pyruvate kinase(3) | GDP + H+ + Phosphoenolpyruvate → GTP + Pyruvate | cytosol | 2.7.1.40 | JBDKMCIM_02925 | -
Ribonucleoside-diphosphate reductase (ADP) | ADP + Reduced thioredoxin → DADP + H2O + Oxidized thioredoxin | cytosol | 1.17.4.1 | JBDKMCIM_00495 or JBDKMCIM_03768 or JBDKMCIM_04480 or (JBDKMCIM_00379 and JBDKMCIM_00380) or (JBDKMCIM_03769 and JBDKMCIM_03770) or (JBDKMCIM_00379 and JBDKMCIM_00380 and JBDKMCIM_02105) or (JBDKMCIM_00379 and JBDKMCIM_00380 and JBDKMCIM_04480) | -
Deoxyadenylate kinase | ATP + DAMP ⇌ ADP + DADP | cytosol | 2.7.4.11, 2.7.4.13, 2.7.4.3 | JBDKMCIM_00510 | -
Nucleoside-diphosphate kinase (ATP:dADP) | ATP + DADP ⇌ ADP + DATP | cytosol | 2.7.4.6 | JBDKMCIM_00510 or JBDKMCIM_02047 | -
DATP amine hydrolysis (spontaneous) | DATP + H2O + H+ → DITP(4-) + Ammonium | cytosol | - | none (spontaneous) | -
Nucleoside-triphosphatase (dITP) | DITP(4-) + H2O → DIDP; 2'-deoxyinosine-5'-diphosphate(3-) + H+ + Phosphate | cytosol | - | JBDKMCIM_04402 | -
Nucleoside triphosphate pyrophosphorylase (ditp) | DITP(4-) + H2O → DIMP C10H12N4O7P + H+ + Diphosphate | cytosol | 3.6.1.-, 3.6.1.66 | JBDKMCIM_04518 | -
5'-nucleotidase (dIMP) | DIMP C10H12N4O7P + H2O → Deoxyinosine + Phosphate | cytosol | - | JBDKMCIM_00996 or JBDKMCIM_01226 or JBDKMCIM_03987 | -
Nucleoside triphosphate pyrophosphorylase (datp) | DATP + H2O → DAMP + H+ + Diphosphate | cytosol | 3.6.1.19, 3.6.1.9 | JBDKMCIM_01018 or JBDKMCIM_02936 | -
5'-nucleotidase (dAMP) | DAMP + H2O → Deoxyadenosine + Phosphate | cytosol | 3.1.3.5, 3.1.3.89 | JBDKMCIM_00996 or JBDKMCIM_03987 | -
Deoxyadenosine deaminase | Deoxyadenosine + H2O + H+ → Deoxyinosine + Ammonium | cytosol | 3.5.4.4 | JBDKMCIM_03876 | -
Ribonucleoside-diphosphate reductase (ADP) (glutaredoxin) | ADP + Glutaredoxin (reduced) → DADP + Glutaredoxin (oxidized) + H2O | cytosol | - | JBDKMCIM_03770 or (JBDKMCIM_00778 and JBDKMCIM_03770) or (JBDKMCIM_03142 and JBDKMCIM_03770) or (JBDKMCIM_03769 and JBDKMCIM_03770) or (JBDKMCIM_03770 and JBDKMCIM_03844) or (JBDKMCIM_00778 and JBDKMCIM_03769 and JBDKMCIM_03770) or (JBDKMCIM_03142 and JBDKMCIM_03769 and JBDKMCIM_03770) or (JBDKMCIM_03769 and JBDKMCIM_03770 and JBDKMCIM_03844) | -
Ribonucleoside-diphosphate reductase (GDP) | GDP + Reduced thioredoxin → DGDP + H2O + Oxidized thioredoxin | cytosol | 1.17.4.1 | JBDKMCIM_00495 or JBDKMCIM_03768 or JBDKMCIM_04480 or (JBDKMCIM_00379 and JBDKMCIM_00380) or (JBDKMCIM_03769 and JBDKMCIM_03770) or (JBDKMCIM_00379 and JBDKMCIM_00380 and JBDKMCIM_02105) or (JBDKMCIM_00379 and JBDKMCIM_00380 and JBDKMCIM_04480) | -
Deoxyguanylate kinase (dGMP:ATP) | ATP + DGMP ⇌ ADP + DGDP | cytosol | 2.7.4.12, 2.7.4.13, 2.7.4.8 | JBDKMCIM_00813 | -
Nucleoside-diphosphate kinase (ATP:dGDP) | ATP + DGDP ⇌ ADP + DGTP | cytosol | 2.7.4.6 | JBDKMCIM_00510 or JBDKMCIM_02047 | -
Nucleoside triphosphate pyrophosphorylase (dgtp) | DGTP + H2O → DGMP + H+ + Diphosphate | cytosol | 3.6.1.-, 3.6.1.19, 3.6.1.9 | JBDKMCIM_01018 or JBDKMCIM_02609 | -
5'-nucleotidase (dGMP) | DGMP + H2O → Deoxyguanosine + Phosphate | cytosol | 3.1.3.5, 3.1.3.89 | JBDKMCIM_00996 or JBDKMCIM_01226 or JBDKMCIM_03987 | -
Nucleoside triphosphate tripolyhydrolase | DGTP + H2O → Deoxyguanosine + Inorganic triphosphate | cytosol | 3.1.5.1 | JBDKMCIM_02664 | -
Ribonucleoside-diphosphate reductase (GDP) (glutaredoxin) | GDP + Glutaredoxin (reduced) → DGDP + Glutaredoxin (oxidized) + H2O | cytosol | - | JBDKMCIM_03770 or (JBDKMCIM_00778 and JBDKMCIM_03770) or (JBDKMCIM_03142 and JBDKMCIM_03770) or (JBDKMCIM_03769 and JBDKMCIM_03770) or (JBDKMCIM_03770 and JBDKMCIM_03844) or (JBDKMCIM_00778 and JBDKMCIM_03769 and JBDKMCIM_03770) or (JBDKMCIM_03142 and JBDKMCIM_03769 and JBDKMCIM_03770) or (JBDKMCIM_03769 and JBDKMCIM_03770 and JBDKMCIM_03844) | -
Ribonucleoside-diphosphate reductase (UDP) | Reduced thioredoxin + UDP → DUDP + H2O + Oxidized thioredoxin | cytosol | 1.17.4.1 | JBDKMCIM_00495 or JBDKMCIM_03768 or JBDKMCIM_04480 or (JBDKMCIM_00379 and JBDKMCIM_00380) or (JBDKMCIM_03769 and JBDKMCIM_03770) or (JBDKMCIM_00379 and JBDKMCIM_00380 and JBDKMCIM_02105) or (JBDKMCIM_00379 and JBDKMCIM_00380 and JBDKMCIM_04480) | -
Ribonucleoside-diphosphate reductase (UDP) (glutaredoxin) | Glutaredoxin (reduced) + UDP → DUDP + Glutaredoxin (oxidized) + H2O | cytosol | - | JBDKMCIM_03770 or (JBDKMCIM_00778 and JBDKMCIM_03770) or (JBDKMCIM_03142 and JBDKMCIM_03770) or (JBDKMCIM_03769 and JBDKMCIM_03770) or (JBDKMCIM_03770 and JBDKMCIM_03844) or (JBDKMCIM_00778 and JBDKMCIM_03769 and JBDKMCIM_03770) or (JBDKMCIM_03142 and JBDKMCIM_03769 and JBDKMCIM_03770) or (JBDKMCIM_03769 and JBDKMCIM_03770 and JBDKMCIM_03844) | -
Ribonucleoside triphosphate reductase  ATP | ATP + Reduced thioredoxin → DATP + H2O + Oxidized thioredoxin | cytosol | 1.17.4.2 | JBDKMCIM_03768 | -
Ribonucleoside-triphosphate reductase (ATP) (flavodoxin) | ATP + Flavodoxin (reduced) - obsolete → DATP + Flavodoxin (oxidized) - obsolete + H2O | cytosol | - | JBDKMCIM_02792 or (JBDKMCIM_01125 and JBDKMCIM_02792) or (JBDKMCIM_01526 and JBDKMCIM_02792) or (JBDKMCIM_01125 and JBDKMCIM_02791 and JBDKMCIM_02792 and JBDKMCIM_03553) or (JBDKMCIM_01526 and JBDKMCIM_02791 and JBDKMCIM_02792 and JBDKMCIM_03553) | -
Ribonucleoside triphosphate reductase  GTP | GTP + Reduced thioredoxin → DGTP + H2O + Oxidized thioredoxin | cytosol | 1.17.4.2 | JBDKMCIM_03768 | -
Ribonucleoside-triphosphate reductase (GTP) (flavodoxin) | Flavodoxin (reduced) - obsolete + GTP → DGTP + Flavodoxin (oxidized) - obsolete + H2O | cytosol | - | JBDKMCIM_02792 or (JBDKMCIM_01125 and JBDKMCIM_02792) or (JBDKMCIM_01526 and JBDKMCIM_02792) or (JBDKMCIM_01125 and JBDKMCIM_02791 and JBDKMCIM_02792 and JBDKMCIM_03553) or (JBDKMCIM_01526 and JBDKMCIM_02791 and JBDKMCIM_02792 and JBDKMCIM_03553) | -